# Steroid biosynthesis - Mycobacterium avium subsp. paratuberculosis E1
KEGG pathway mavi00100
Organism: Mycobacterium avium subsp. paratuberculosis E1 (Prokaryotes > Bacteria > Actinomycetota > Mycobacterium)
Projected from a reference pathway through KEGG orthologs, so not all of it need apply to this organism.
Class: Metabolism > Lipid metabolism

Reactions:
Obtusifoliol => 4alpha-Methyl-5alpha-ergosta-8,14,24(28)-trien-3beta-ol. Obtusifoliol + 3 [Reduced NADPH---hemoprotein reductase] + 3 Oxygen <=> 4alpha-Methyl-5alpha-ergosta-8,14,24(28)-trien-3beta-ol + Formate + 3 [Oxidized NADPH---hemoprotein reductase] + 4 H2O (R05731, EC 1.14.14.154). Catalysed by sterol 14alpha-demethylase: RC58_16215.
Lanosterol => 4,4-Dimethyl-5alpha-cholesta-8,14,24-trien-3beta-ol. Lanosterol + 3 [Reduced NADPH---hemoprotein reductase] + 3 Oxygen <=> 4,4-Dimethyl-5alpha-cholesta-8,14,24-trien-3beta-ol + Formate + 3 [Oxidized NADPH---hemoprotein reductase] + 4 H2O (R05640, EC 1.14.14.154). Catalysed by sterol 14alpha-demethylase: RC58_16215.
Lanosterol => 4,4-Dimethyl-5alpha-cholesta-8,14,24-trien-3beta-ol. Lanosterol + 6 Reduced ferredoxin + 6 H+ + 3 Oxygen <=> 4,4-Dimethyl-5alpha-cholesta-8,14,24-trien-3beta-ol + Formate + 6 Oxidized ferredoxin + 4 H2O (R12323, EC 1.14.15.36). Catalysed by sterol 14alpha-demethylase: RC58_16215.
